B_caccae (behzadk/ParaGEM): Oxidative Phosphorylation
Organism: an organism or community that the file does not name
5 reactions and 13 genes.
The model file names no subsystems; reactions are grouped by the subsystem or pathway that their identifiers have in BiGG, VMH, KEGG or MetaCyc, so a group may be only a fragment of its pathway.

1. Calcium transport via ABC system (CA2abc), EC 3.6.3.8
   ATP [cytosol] + H2O [cytosol] + Calcium [extracellular space] -> ADP [cytosol] + Calcium [cytosol] + H+ [cytosol] + Phosphate [cytosol]
   Genes: EDM21947_1

2. Cytochrome oxidase bd (ubiquinol-8: 2 protons) (periplasm) (CYTBDpp)
   2 H+ [cytosol] + 0.5 O2 [cytosol] + Ubiquinol-8 [cytosol] -> H2O [cytosol] + Ubiquinone-8 [cytosol] + 2 H+ [periplasm]
   Genes: EDM22654_1 and EDM22655_1

3. NADH dehydrogenase (ubiquinone-8 ) (NADH5)
   H+ + NADH + Ubiquinone-8 -> NAD+ + Ubiquinol-8  (cytosol)
   Genes: EDM21017_1

4. Pyruvate oxidase (POX)
   H2O + Pyruvate + Ubiquinone-8 -> Acetate + CO2 + Ubiquinol-8  (cytosol)
   Genes: EDM19941_1

5. Thioredoxin reductase (NADPH) (TRDR), EC 1.8.1.9
   H+ + NADPH + Oxidized thioredoxin -> NADP+ + Reduced thioredoxin  (cytosol)
   Genes: EDM20244_1 or EDM20769_1 or EDM20770_1 or EDM21228_1 or EDM21341_1 or EDM21715_1 or (EDM19736_1 and EDM21228_1) or (EDM21228_1 and EDM21230_1)

Genes: EDM21947_1, EDM22654_1, EDM22655_1, EDM21017_1, EDM19941_1, EDM20244_1, EDM20769_1, EDM20770_1, EDM21228_1, EDM21341_1, EDM21715_1, EDM19736_1, EDM21230_1